A KEGG organism pathway
Organism: Rhodococcus sp. DK176
Derived from the reference map by orthology, which does not show that the pathway is active here.
Only part of this genome's gene assignments is listed here.

Reactions:
15-cis-Phytoene => all-trans-Phytofluene. 15-cis-Phytoene + Acceptor <=> all-trans-Phytofluene + Reduced acceptor (R09692, EC 1.3.99.28, 1.3.99.29, 1.3.99.31). Catalysed by phytoene desaturase: crtI (PSR88_05615).
all-trans-Phytofluene => all-trans-zeta-Carotene. all-trans-Phytofluene + Acceptor <=> all-trans-zeta-Carotene + Reduced acceptor (R04787, EC 1.3.99.28, 1.3.99.29, 1.3.99.31). Catalysed by phytoene desaturase: crtI.
all-trans-zeta-Carotene => all-trans-Neurosporene. all-trans-zeta-Carotene + Reduced acceptor + Oxygen <=> all-trans-Neurosporene + 2 H2O + Acceptor (R04798, EC 1.3.99.26, 1.3.99.28, 1.3.99.31). Catalysed by phytoene desaturase: crtI.
all-trans-Neurosporene => Lycopene. all-trans-Neurosporene + Reduced acceptor + Oxygen <=> Lycopene + Acceptor + 2 H2O (R04800, EC 1.3.99.26, 1.3.99.31). Catalysed by phytoene desaturase: crtI.

The pathway described above: Carotenoid biosynthesis - Rhodococcus sp. DK176
KEGG pathway rhde00906
Class: Metabolism > Metabolism of terpenoids and polyketides
